Pathway: Galactose metabolism - Synechococcus sp. CBW1002
KEGG pathway synz00052
Organism: Synechococcus sp. CBW1002 (Prokaryotes > Bacteria > Cyanobacteriota > Synechococcus)
The steps and any description are KEGG's general ones. This genome's genes are matched to them by orthology.
Only part of this genome's gene assignments is listed here.
Class: Metabolism > Carbohydrate metabolism

Reactions:
* UDP-alpha-D-galactose <=> UDP-glucose. UDP-glucose <=> UDP-alpha-D-galactose (R00291, EC 5.1.3.2). Catalysed by UDP-glucose 4-epimerase: galE (H8F24_04770), galE (H8F24_13575).
* alpha-D-Glucose <=> alpha-D-Glucose 6-phosphate. ATP + alpha-D-Glucose <=> ADP + alpha-D-Glucose 6-phosphate (R01786, EC 2.7.1.2). Catalysed by glucokinase: glk (H8F24_15225); glucokinase: H8F24_15260.
